Pathway: Pinene, camphor and geraniol degradation - Burkholderia humptydooensis MSMB43
KEGG pathway bud00907
Organism: Burkholderia humptydooensis MSMB43 (Prokaryotes > Bacteria > Betaproteobacteria > Burkholderia)
Projected from a reference pathway through KEGG orthologs, so not all of it need apply to this organism.
Class: Metabolism > Metabolism of terpenoids and polyketides

Reactions:
- Geranoyl-CoA => 3-(4-Methylpent-3-en-1-yl)pent-2-enedioyl-CoA. ATP + Geranoyl-CoA + HCO3- <=> ADP + Orthophosphate + 3-(4-Methylpent-3-en-1-yl)pent-2-enedioyl-CoA (R03494, EC 6.4.1.5). Catalysed by geranyl-CoA carboxylase alpha subunit: AQ610_30720; geranyl-CoA carboxylase beta subunit: AQ610_30705.
- 3-(4-Methylpent-3-en-1-yl)pent-2-enedioyl-CoA => 3-Hydroxy-3-(4-methylpent-3-en-1-yl)glutaryl-CoA. 3-Hydroxy-3-(4-methylpent-3-en-1-yl)glutaryl-CoA <=> 3-(4-Methylpent-3-en-1-yl)pent-2-enedioyl-CoA + H2O (R03493, EC 4.2.1.57). Catalysed by isohexenylglutaconyl-CoA hydratase: AQ610_30715.
- 3-Hydroxy-3-(4-methylpent-3-en-1-yl)glutaryl-CoA => 7-Methyl-3-oxo-6-octenoyl-CoA. 3-Hydroxy-3-(4-methylpent-3-en-1-yl)glutaryl-CoA <=> 7-Methyl-3-oxo-6-octenoyl-CoA + Acetate (R08090, EC 4.1.3.4). Catalysed by hydroxymethylglutaryl-CoA lyase: AQ610_17005.
- 7-Methyl-3-oxo-6-octenoyl-CoA => 5-Methylhex-4-enoyl-CoA. 7-Methyl-3-oxo-6-octenoyl-CoA + CoA <=> 5-Methylhex-4-enoyl-CoA + Acetyl-CoA (R08091, EC 2.3.1.16). Catalysed by acetyl-CoA acyltransferase: AQ610_08000, AQ610_15720.
- (2E)-5-Methylhexa-2,4-dienoyl-CoA => 3-Hydroxy-5-methylhex-4-enoyl-CoA. (2E)-5-Methylhexa-2,4-dienoyl-CoA + H2O <=> 3-Hydroxy-5-methylhex-4-enoyl-CoA (R08093, EC 4.2.1.17). Catalysed by enoyl-CoA hydratase: AQ610_02530; 3-hydroxyacyl-CoA dehydrogenase / enoyl-CoA hydratase / 3-hydroxybutyryl-CoA epimerase: AQ610_00095.
- 3-Hydroxy-5-methylhex-4-enoyl-CoA => 5-Methyl-3-oxo-4-hexenoyl-CoA. 3-Hydroxy-5-methylhex-4-enoyl-CoA + NAD+ <=> 5-Methyl-3-oxo-4-hexenoyl-CoA + NADH + H+ (R08094, EC 1.1.1.35). Catalysed by 3-hydroxyacyl-CoA dehydrogenase / enoyl-CoA hydratase / 3-hydroxybutyryl-CoA epimerase: AQ610_00095.
- 5-Methyl-3-oxo-4-hexenoyl-CoA => 3-Methylcrotonyl-CoA. 5-Methyl-3-oxo-4-hexenoyl-CoA + CoA <=> 3-Methylcrotonyl-CoA + Acetyl-CoA (R08095, EC 2.3.1.16). Catalysed by acetyl-CoA acyltransferase: AQ610_08000, AQ610_15720.
- cis-2-Methyl-5-isopropylhexa-2,5-dienoyl-CoA => 3-Hydroxy-2,6-dimethyl-5-methylene-heptanoyl-CoA. cis-2-Methyl-5-isopropylhexa-2,5-dienoyl-CoA + H2O <=> 3-Hydroxy-2,6-dimethyl-5-methylene-heptanoyl-CoA (R06411, EC 4.2.1.17). Catalysed by enoyl-CoA hydratase: AQ610_02530; 3-hydroxyacyl-CoA dehydrogenase / enoyl-CoA hydratase / 3-hydroxybutyryl-CoA epimerase: AQ610_00095.
- trans-2-Methyl-5-isopropylhexa-2,5-dienoyl-CoA => 3-Hydroxy-2,6-dimethyl-5-methylene-heptanoyl-CoA. trans-2-Methyl-5-isopropylhexa-2,5-dienoyl-CoA + H2O <=> 3-Hydroxy-2,6-dimethyl-5-methylene-heptanoyl-CoA (R06412, EC 4.2.1.17). Catalysed by enoyl-CoA hydratase: AQ610_02530; 3-hydroxyacyl-CoA dehydrogenase / enoyl-CoA hydratase / 3-hydroxybutyryl-CoA epimerase: AQ610_00095.
- Links (R)-(+)-Citronellal and Citronellate. (R)-(+)-Citronellal + NAD+ + H2O <=> Citronellate + NADH + H+ (R08087, EC 1.2.1.-). Catalysed by citronellol/citronellal dehydrogenase: AQ610_30700.
- Citronellyl-CoA => Geranoyl-CoA. Citronellyl-CoA + Acceptor <=> Geranoyl-CoA + Reduced acceptor (R08089, EC 1.3.99.-). Catalysed by citronellyl-CoA dehydrogenase: AQ610_30710.
- Links (S)-(-)-Citronellal and Citronellate. (S)-(-)-Citronellal + NAD+ + H2O <=> Citronellate + NADH + H+ (R08096, EC 1.2.1.-). Catalysed by citronellol/citronellal dehydrogenase: AQ610_30700.
- Links beta-Citronellol and (R)-(+)-Citronellal. beta-Citronellol + NAD+ <=> (R)-(+)-Citronellal + NADH + H+ (R10125, EC 1.1.1.-). Catalysed by citronellol/citronellal dehydrogenase: AQ610_30700.
- Links (-)-Citronellol and (S)-(-)-Citronellal. (-)-Citronellol + NAD+ <=> (S)-(-)-Citronellal + NADH + H+ (R10126, EC 1.1.1.-). Catalysed by citronellol/citronellal dehydrogenase: AQ610_30700.
